Purine and Pyrimidine Biosynthesis in Mycobacterium tuberculosis H37Rv
Subsystem of ecMycoModel_max (Blanka-Izso/GECKO), a genome-scale metabolic model of Mycobacterium tuberculosis H37Rv. It holds 33 reactions and 22 genes.
The model file names no subsystems; reactions are grouped by the subsystem or pathway that their identifiers have in BiGG, VMH, KEGG or MetaCyc, so a group may be only a fragment of its pathway.

reaction | equation | compartment | EC | gene rule | PMID
Aspartate carbamoyltransferase | L-Aspartate + Carbamoyl phosphate + 0.0225273 prot_Rv1380 → N-Carbamoyl-L-aspartate + H+ + Phosphate | cytosol | 2.1.3.2 | pyrB [Rv1380] | -
Dihydroorotase (reversible) | N-Carbamoyl-L-aspartate + H+ + 5.06172 prot_Rv1381 → (S)-Dihydroorotate + H2O | cytosol | 3.5.2.3 | pyrC [Rv1381] | -
Dihydoorotic acid dehydrogenase (quinone8) | (S)-Dihydroorotate + Ubiquinone-8 → Orotate + Ubiquinol-8 | cytosol | - | pyrD [Rv2139] | -
Orotate phosphoribosyltransferase (reversible) | Orotate + 5-Phospho-alpha-D-ribose 1-diphosphate + 1.63993 prot_Rv0382c → Orotidine 5'-phosphate + Diphosphate | cytosol | 2.4.2.10 | pyrE [Rv0382c] | -
Orotidine-5'-phosphate decarboxylase | H+ + Orotidine 5'-phosphate + 0.172828 prot_Rv1385 → CO2 + UMP | cytosol | 4.1.1.23 | pyrF [Rv1385] | -
Orotate phosphoribosyltransferase | Orotidine 5'-phosphate + Diphosphate + 18.7421 prot_Rv0382c → Orotate + 5-Phospho-alpha-D-ribose 1-diphosphate | cytosol | 2.4.2.10 | pyrE [Rv0382c] | -
Glutamine phosphoribosyldiphosphate amidotransferase | L-Glutamine + H2O + 5-Phospho-alpha-D-ribose 1-diphosphate + 0.00750013 prot_Rv0808 → L-Glutamate + Diphosphate + 5-Phospho-beta-D-ribosylamine | cytosol | 2.4.2.14 | purF [Rv0808] | -
Phosphoribosylglycinamide synthase | ATP + Glycine + 5-Phospho-beta-D-ribosylamine + 1.72651 prot_Rv0772 → ADP + N1-(5-Phospho-D-ribosyl)glycinamide + H+ + Phosphate | cytosol | 6.3.4.13 | purD [Rv0772] | -
Phosphoribosylglycinamide formyltransferase | 10-Formyltetrahydrofolate + N1-(5-Phospho-D-ribosyl)glycinamide + 0.15566 prot_Rv0956 → N2-Formyl-N1-(5-phospho-D-ribosyl)glycinamide + H+ + 5,6,7,8-Tetrahydrofolate | cytosol | 2.1.2.2 | purN [Rv0956] | -
Phosphoribosylformylglycinamidine synthase | ATP + N2-Formyl-N1-(5-phospho-D-ribosyl)glycinamide + L-Glutamine + H2O + 131.289 prot_Rv0788 + 448.889 prot_Rv0803 → ADP + 2-(Formamido)-N1-(5-phospho-D-ribosyl)acetamidine + L-Glutamate + H+ + Phosphate | cytosol | 6.3.5.3 | purL [Rv0803] and purQ [Rv0788] | -
Phosphoribosylaminoimidazole synthase | ATP + 2-(Formamido)-N1-(5-phospho-D-ribosyl)acetamidine + 2.66395 prot_Rv0809 → ADP + 5-amino-1-(5-phospho-D-ribosyl)imidazole + 2 H+ + Phosphate | cytosol | 6.3.3.1 | purM [Rv0809] | -
Phosphoribosylaminoimidazolecarboxamide formyltransferase (reversible) | 5-Formamido-1-(5-phospho-D-ribosyl)imidazole-4-carboxamide + 5,6,7,8-Tetrahydrofolate + 11.7425 prot_Rv0957 → 10-Formyltetrahydrofolate + 5-Amino-1-(5-Phospho-D-ribosyl)imidazole-4-carboxamide | cytosol | 2.1.2.3 | purH [Rv0957] | -
Phosphoribosylaminoimidazolecarboxamide formyltransferase | 10-Formyltetrahydrofolate + 5-Amino-1-(5-Phospho-D-ribosyl)imidazole-4-carboxamide + 11.7425 prot_Rv0957 → 5-Formamido-1-(5-phospho-D-ribosyl)imidazole-4-carboxamide + 5,6,7,8-Tetrahydrofolate | cytosol | 2.1.2.3 | purH [Rv0957] | -
IMP cyclohydrolase (reversible) | 5-Formamido-1-(5-phospho-D-ribosyl)imidazole-4-carboxamide + 1.77729 prot_Rv0957 → H2O + IMP | cytosol | 2.1.2.3, 3.5.4.10 | purH [Rv0957] | -
Adenylosuccinate synthase | L-Aspartate + GTP + IMP + 3.09663 prot_Rv0357c → N6-(1,2-Dicarboxyethyl)-AMP + GDP + 2 H+ + Phosphate | cytosol | 6.3.4.4 | purA [Rv0357c] | -
Adenylsuccinate lyase | N6-(1,2-Dicarboxyethyl)-AMP + 141.775 prot_Rv0777 → AMP + Fumarate | cytosol | 4.3.2.2 | purB [Rv0777] | -
Adenylsuccinate lyase (reversible) | AMP + Fumarate + 4.88879 prot_Rv0777 → N6-(1,2-Dicarboxyethyl)-AMP | cytosol | 4.3.2.2 | purB [Rv0777] | -
Adenylosuccinate lyase (reversible) | 5-Amino-1-(5-Phospho-D-ribosyl)imidazole-4-carboxamide + Fumarate + 4.88879 prot_Rv0777 → (S)-2-[5-Amino-1-(5-phospho-D-ribosyl)imidazole-4-carboxamido]succinate | cytosol | 4.3.2.2 | purB [Rv0777] | -
Adenylosuccinate lyase | (S)-2-[5-Amino-1-(5-phospho-D-ribosyl)imidazole-4-carboxamido]succinate + 141.775 prot_Rv0777 → 5-Amino-1-(5-Phospho-D-ribosyl)imidazole-4-carboxamide + Fumarate | cytosol | 4.3.2.2 | purB [Rv0777] | -
IMP cyclohydrolase | H2O + IMP + 1.77729 prot_Rv0957 → 5-Formamido-1-(5-phospho-D-ribosyl)imidazole-4-carboxamide | cytosol | 2.1.2.3, 3.5.4.10 | purH [Rv0957] | -
IMP dehydrogenase | H2O + IMP + NAD+ + 4.47706 prot_Rv1843c + 3.49373 prot_Rv3410c + 4.91631 prot_Rv3411c → H+ + NADH + Xanthosine 5'-phosphate | cytosol | 1.1.1.205 | guaB2 [Rv3411c] and guaB3 [Rv3410c] and guaB1 [Rv1843c] | -
GMP synthase | ATP + L-Glutamine + H2O + Xanthosine 5'-phosphate + 5.10556 prot_Rv3396c → AMP + L-Glutamate + GMP + 2 H+ + Diphosphate | cytosol | 6.3.5.2 | guaA [Rv3396c] | -
Phosphoribosylglycinamide synthase (reversible) | ADP + N1-(5-Phospho-D-ribosyl)glycinamide + H+ + Phosphate + 1.72651 prot_Rv0772 → ATP + Glycine + 5-Phospho-beta-D-ribosylamine | cytosol | 6.3.4.13 | purD [Rv0772] | -
Dihydoorotic acid dehydrogenase  irreversible | (S)-Dihydroorotate + O2 + 1.71626 prot_Rv2139 → Hydrogen peroxide + Orotate | cytosol | 1.3.99.11 | pyrD [Rv2139] | -
Dihydroorotase | (S)-Dihydroorotate + H2O + 6.71286 prot_Rv1381 → N-Carbamoyl-L-aspartate + H+ | cytosol | 3.5.2.3 | pyrC [Rv1381] | -
CTP synthase (glutamine) | ATP + L-Glutamine + H2O + UTP + 1.26258 prot_Rv1699 → ADP + CTP + L-Glutamate + 2 H+ + Phosphate | cytosol | 6.3.4.2 | pyrG [Rv1699] | -
Phosphoribosylaminoimidazolesuccinocarboxamide synthase | 5-amino-1-(5-phospho-D-ribosyl)imidazole-4-carboxylate + L-Aspartate + ATP + 0.118147 prot_Rv0780 → (S)-2-[5-Amino-1-(5-phospho-D-ribosyl)imidazole-4-carboxamido]succinate + ADP + H+ + Phosphate | cytosol | 6.3.2.6 | purC [Rv0780] | -
MNXR70450 | H2O + NAD+ + Uracil → Barbiturate + H+ + NADH | cytosol | - | - | -
MNXR70450 (reversible) | Barbiturate + H+ + NADH → H2O + NAD+ + Uracil | cytosol | - | - | -
YUMP synthetase | Alpha-D-Ribose 5-phosphate + Uracil → H2O + Pseudouridine 5 phosphate | cytosol | - | truB [Rv2793c] | -
YUMP synthetase (reversible) | H2O + Pseudouridine 5 phosphate → Alpha-D-Ribose 5-phosphate + Uracil | cytosol | - | truB [Rv2793c] | -
YUMP synthetase | Alpha-D-Ribose 5-phosphate + Uracil → H2O + Pseudouridine 5 phosphate | cytosol | - | Rv3300c | -
YUMP synthetase (reversible) | H2O + Pseudouridine 5 phosphate → Alpha-D-Ribose 5-phosphate + Uracil | cytosol | - | Rv3300c | -

Genes: purB, purA, purH, pyrB, pyrG, pyrD, pyrC, purN, purF, guaA, guaB2, guaB3, guaB1, pyrF, pyrE, purD, purM, purC, purL, purQ, truB, Rv3300c